Steroid biosynthesis in an organism or community that the file does not name
Subsystem of PR_BR_Cellulose (itsamit/BovineGut), a genome-scale metabolic model of an organism or community that the file does not name. It holds 8 reactions and 2 genes.
The model file names no subsystems; reactions are grouped by the subsystem or pathway that their identifiers have in BiGG, VMH, KEGG or MetaCyc, so a group may be only a fragment of its pathway.

1. rxn07312, EC 2.1.1.41
   Cycloartenol + S-Adenosyl-L-methionine <=> 24-Methylenecycloartanol + S-Adenosyl-homocysteine + H+  (c0br)
   Genes: fig|6666666.1104739.peg.877

2. S-Adenosyl-L-methionine:zymosterol C-methyltransferase, EC 2.1.1.41
   Zymosterol + S-Adenosyl-L-methionine <=> Fecosterol + S-Adenosyl-homocysteine + H+  (c0br)
   Genes: fig|6666666.1104739.peg.877

3. (S)-2,3-Epoxysqualene mutase (cyclizing, lanosterol-forming), EC 5.4.99.7
   Lanosterol <=> Squalene 2,3-oxide  (c0br)
   Genes: unknown gene

4. Farnesyl-diphosphate:farnesyl-diphosphate farnesyltransferase, EC 2.5.1.-, 2.5.1.103, 2.5.1.21
   2 Farnesyldiphosphate => Presqualene diphosphate + PPi + H+  (c0br)

5. presqualene-diphosphate diphosphate-lyase (reducing, squalene-forming), EC 1.3.1.96, 2.5.1.21
   NADPH + Presqualene diphosphate => NADP + PPi + Supraene  (c0br)

6. squalene,NADPH:oxygen oxidoreductase (2,3-epoxidizing), EC 1.14.13.132, 1.14.99.7
   Reduced flavoprotein + O2 + H+ + Supraene => Oxidized flavoprotein + H2O + Squalene 2,3-oxide  (c0br)

7. rxn07312, EC 2.1.1.41
   Cycloartenol + S-Adenosyl-L-methionine <=> S-Adenosyl-homocysteine + 24-Methylenecycloartanol + H+  (c0pr)
   Genes: fig|6666666.670881.peg.1347

8. S-Adenosyl-L-methionine:zymosterol C-methyltransferase, EC 2.1.1.41
   Zymosterol + S-Adenosyl-L-methionine <=> Fecosterol + S-Adenosyl-homocysteine + H+  (c0pr)
   Genes: fig|6666666.670881.peg.1347